Lipoic acid metabolism - Vibrio sp. sp1
KEGG pathway vip00785
Organism: Vibrio sp. sp1 (Prokaryotes > Bacteria > other Gammaproteobacteria > Vibrio)
Projected from a reference pathway through KEGG orthologs, so not all of it need apply to this organism.
Class: Metabolism > Metabolism of cofactors and vitamins

Pyruvate oxidation, pyruvate => acetyl-CoA (module M00307, complete in this genome)
1) Pyruvate + Thiamin diphosphate => 2-(alpha-Hydroxyethyl)thiamine diphosphate. Pyruvate + Thiamin diphosphate <=> 2-(alpha-Hydroxyethyl)thiamine diphosphate + CO2 (R00014, EC 1.2.4.1). Catalysed by pyruvate dehydrogenase E1 component: aceE (H9L11_03650).
2) 2-(alpha-Hydroxyethyl)thiamine diphosphate + Enzyme N6-(lipoyl)lysine <=> [Dihydrolipoyllysine-residue acetyltransferase] S-acetyldihydrolipoyllysine + Thiamin diphosphate (R03270, EC 1.2.4.1). Catalysed by pyruvate dehydrogenase E1 component: aceE.
3) [Dihydrolipoyllysine-residue acetyltransferase] S-acetyldihydrolipoyllysine => Acetyl-CoA + Enzyme N6-(dihydrolipoyl)lysine. Acetyl-CoA + Enzyme N6-(dihydrolipoyl)lysine <=> CoA + [Dihydrolipoyllysine-residue acetyltransferase] S-acetyldihydrolipoyllysine (R02569, EC 2.3.1.12). Catalysed by pyruvate dehydrogenase E2 component (dihydrolipoyllysine-residue acetyltransferase): aceF (H9L11_03645).
  Alternative to steps 1-3: Pyruvate => Acetyl-CoA. Pyruvate + CoA + NAD+ <=> Acetyl-CoA + CO2 + NADH + H+ (R00209, EC 1.2.1.104). Catalysed by pyruvate dehydrogenase E1 component: aceE; dihydrolipoyl dehydrogenase: lpdA (H9L11_03640), H9L11_04990; pyruvate dehydrogenase E2 component (dihydrolipoyllysine-residue acetyltransferase): aceF.
4) Enzyme N6-(dihydrolipoyl)lysine <=> Enzyme N6-(lipoyl)lysine. Enzyme N6-(dihydrolipoyl)lysine + NAD+ <=> Enzyme N6-(lipoyl)lysine + NADH + H+ (R07618, EC 1.8.1.4). Catalysed by dihydrolipoyl dehydrogenase: lpdA, H9L11_04990.

Lipoic acid biosynthesis, plants and bacteria, octanoyl-ACP => dihydrolipoyl-E2/H (module M00881, complete in this genome)
1) Octanoyl-[acp] => [Lipoyl-carrier protein E2]-N6-octanoyl-L-lysine. Octanoyl-[acp] + Lipoyl-carrier protein E2 <=> [Lipoyl-carrier protein E2]-N6-octanoyl-L-lysine + Acyl-carrier protein (R12427, EC 2.3.1.181). Catalysed by lipoyl(octanoyl) transferase: lipB (H9L11_10580).
2) [Lipoyl-carrier protein E2]-N6-octanoyl-L-lysine => Enzyme N6-(dihydrolipoyl)lysine. [Lipoyl-carrier protein E2]-N6-octanoyl-L-lysine + [Fe-S] cluster scaffold protein carrying a [4Fe-4S]2+ cluster + 2 S-Adenosyl-L-methionine + 2 Reduced [2Fe-2S] ferredoxin + 8 H+ <=> Enzyme N6-(dihydrolipoyl)lysine + [Fe-S] cluster scaffold protein + 2 Hydrogen sulfide + 4 Fe2+ + 2 L-Methionine + 2 5'-Deoxyadenosine + 2 Oxidized [2Fe-2S] ferredoxin (R12423, EC 2.8.1.8). Catalysed by lipoyl synthase: lipA (H9L11_10575).
3) From the substrate of step 1: Octanoyl-[acp] => [Glycine cleavage system H]-N6-octanoyl-L-lysine. Octanoyl-[acp] + Glycine cleavage system H <=> [Glycine cleavage system H]-N6-octanoyl-L-lysine + Acyl-carrier protein (R12428, EC 2.3.1.181). Catalysed by lipoyl(octanoyl) transferase: lipB.
4) [Glycine cleavage system H]-N6-octanoyl-L-lysine => Dihydrolipoylprotein. [Glycine cleavage system H]-N6-octanoyl-L-lysine + [Fe-S] cluster scaffold protein carrying a [4Fe-4S]2+ cluster + 2 S-Adenosyl-L-methionine + 2 Reduced [2Fe-2S] ferredoxin + 8 H+ <=> Dihydrolipoylprotein + [Fe-S] cluster scaffold protein + 2 Hydrogen sulfide + 4 Fe2+ + 2 L-Methionine + 2 5'-Deoxyadenosine + 2 Oxidized [2Fe-2S] ferredoxin (R12424, EC 2.8.1.8). Catalysed by lipoyl synthase: lipA.

Glycine cleavage system (module M00621, complete in this genome)
1) Glycine + Lipoylprotein <=> [Protein]-S8-aminomethyldihydrolipoyllysine + CO2 (R03425, EC 1.4.4.2). Catalysed by glycine cleavage system P protein (glycine dehydrogenase): gcvP (H9L11_21495).
2) [Protein]-S8-aminomethyldihydrolipoyllysine + Tetrahydrofolate <=> Dihydrolipoylprotein + 5,10-Methylenetetrahydrofolate + Ammonia (R04125, EC 2.1.2.10). Catalysed by glycine cleavage system T protein (aminomethyltransferase): gcvT (H9L11_21475).
3) Dihydrolipoylprotein <=> Lipoylprotein. Dihydrolipoylprotein + NAD+ <=> Lipoylprotein + NADH + H+ (R03815, EC 1.8.1.4). Catalysed by dihydrolipoyl dehydrogenase: lpdA, H9L11_04990.
4) From the substrate of step 2: Glycine + Tetrahydrofolate => Ammonia + 5,10-Methylenetetrahydrofolate. Glycine + Tetrahydrofolate + NAD+ <=> 5,10-Methylenetetrahydrofolate + Ammonia + CO2 + NADH + H+ (R01221, EC 1.4.1.27). Catalysed by glycine cleavage system P protein (glycine dehydrogenase): gcvP; dihydrolipoyl dehydrogenase: lpdA, H9L11_04990; glycine cleavage system T protein (aminomethyltransferase): gcvT; glycine cleavage system H protein: gcvH (H9L11_21490).

Further reactions
  Links Enzyme N6-(dihydrolipoyl)lysine + 2-Methylpropanoyl-CoA and [Dihydrolipoyllysine-residue (2-methylpropanoyl)transferase] S-(2-methylpropanoyl)dihydrolipoyllysine. 2-Methylpropanoyl-CoA + Enzyme N6-(dihydrolipoyl)lysine <=> CoA + [Dihydrolipoyllysine-residue (2-methylpropanoyl)transferase] S-(2-methylpropanoyl)dihydrolipoyllysine (R02662, EC 2.3.1.168). Catalysed by 2-oxoisovalerate dehydrogenase E2 component (dihydrolipoyl transacylase): H9L11_20220.
  Links Enzyme N6-(dihydrolipoyl)lysine + (S)-2-Methylbutanoyl-CoA and [Dihydrolipoyllysine-residue (2-methylpropanoyl)transferase] S-(2-methylbutanoyl)dihydrolipoyllysine. (S)-2-Methylbutanoyl-CoA + Enzyme N6-(dihydrolipoyl)lysine <=> CoA + [Dihydrolipoyllysine-residue (2-methylpropanoyl)transferase] S-(2-methylbutanoyl)dihydrolipoyllysine (R03174, EC 2.3.1.168). Catalysed by 2-oxoisovalerate dehydrogenase E2 component (dihydrolipoyl transacylase): H9L11_20220.
  Links Enzyme N6-(dihydrolipoyl)lysine + 3-Methylbutanoyl-CoA and [Dihydrolipoyllysine-residue (2-methylpropanoyl)transferase] S-(3-methylbutanoyl)dihydrolipoyllysine. 3-Methylbutanoyl-CoA + Enzyme N6-(dihydrolipoyl)lysine <=> CoA + [Dihydrolipoyllysine-residue (2-methylpropanoyl)transferase] S-(3-methylbutanoyl)dihydrolipoyllysine (R04097, EC 2.3.1.168). Catalysed by 2-oxoisovalerate dehydrogenase E2 component (dihydrolipoyl transacylase): H9L11_20220.
  2-Oxoglutarate + Thiamin diphosphate => 3-Carboxy-1-hydroxypropyl-ThPP. 2-Oxoglutarate + Thiamin diphosphate <=> 3-Carboxy-1-hydroxypropyl-ThPP + CO2 (R00621, EC 1.2.4.2). Catalysed by 2-oxoglutarate dehydrogenase E1 component: sucA (H9L11_11265).
  3-Carboxy-1-hydroxypropyl-ThPP + Enzyme N6-(lipoyl)lysine <=> [Dihydrolipoyllysine-residue succinyltransferase] S-succinyldihydrolipoyllysine + Thiamin diphosphate (R03316, EC 1.2.4.2). Catalysed by 2-oxoglutarate dehydrogenase E1 component: sucA.
  Links Thiamin diphosphate + 3-Methyl-2-oxobutanoic acid and 2-Methyl-1-hydroxypropyl-ThPP. 3-Methyl-2-oxobutanoic acid + Thiamin diphosphate <=> 2-Methyl-1-hydroxypropyl-ThPP + CO2 (R07599, EC 1.2.4.4). Catalysed by 2-oxoisovalerate dehydrogenase E1 component subunit alpha: pdhA (H9L11_20230); 2-oxoisovalerate dehydrogenase E1 component subunit beta: H9L11_20225.
  Links 2-Methyl-1-hydroxypropyl-ThPP + Enzyme N6-(lipoyl)lysine and Thiamin diphosphate + [Dihydrolipoyllysine-residue (2-methylpropanoyl)transferase] S-(2-methylpropanoyl)dihydrolipoyllysine. 2-Methyl-1-hydroxypropyl-ThPP + Enzyme N6-(lipoyl)lysine <=> [Dihydrolipoyllysine-residue (2-methylpropanoyl)transferase] S-(2-methylpropanoyl)dihydrolipoyllysine + Thiamin diphosphate (R07600, EC 1.2.4.4). Catalysed by 2-oxoisovalerate dehydrogenase E1 component subunit alpha: pdhA; 2-oxoisovalerate dehydrogenase E1 component subunit beta: H9L11_20225.
  Links Thiamin diphosphate + 4-Methyl-2-oxopentanoate and 3-Methyl-1-hydroxybutyl-ThPP. 4-Methyl-2-oxopentanoate + Thiamin diphosphate <=> 3-Methyl-1-hydroxybutyl-ThPP + CO2 (R07601, EC 1.2.4.4). Catalysed by 2-oxoisovalerate dehydrogenase E1 component subunit alpha: pdhA; 2-oxoisovalerate dehydrogenase E1 component subunit beta: H9L11_20225.
  Links 3-Methyl-1-hydroxybutyl-ThPP + Enzyme N6-(lipoyl)lysine and Thiamin diphosphate + [Dihydrolipoyllysine-residue (2-methylpropanoyl)transferase] S-(3-methylbutanoyl)dihydrolipoyllysine. 3-Methyl-1-hydroxybutyl-ThPP + Enzyme N6-(lipoyl)lysine <=> [Dihydrolipoyllysine-residue (2-methylpropanoyl)transferase] S-(3-methylbutanoyl)dihydrolipoyllysine + Thiamin diphosphate (R07602, EC 1.2.4.4). Catalysed by 2-oxoisovalerate dehydrogenase E1 component subunit alpha: pdhA; 2-oxoisovalerate dehydrogenase E1 component subunit beta: H9L11_20225.
  Links Thiamin diphosphate + (S)-3-Methyl-2-oxopentanoic acid and 2-Methyl-1-hydroxybutyl-ThPP. (S)-3-Methyl-2-oxopentanoic acid + Thiamin diphosphate <=> 2-Methyl-1-hydroxybutyl-ThPP + CO2 (R07603, EC 1.2.4.4). Catalysed by 2-oxoisovalerate dehydrogenase E1 component subunit alpha: pdhA; 2-oxoisovalerate dehydrogenase E1 component subunit beta: H9L11_20225.
  Links 2-Methyl-1-hydroxybutyl-ThPP + Enzyme N6-(lipoyl)lysine and Thiamin diphosphate + [Dihydrolipoyllysine-residue (2-methylpropanoyl)transferase] S-(2-methylbutanoyl)dihydrolipoyllysine. 2-Methyl-1-hydroxybutyl-ThPP + Enzyme N6-(lipoyl)lysine <=> [Dihydrolipoyllysine-residue (2-methylpropanoyl)transferase] S-(2-methylbutanoyl)dihydrolipoyllysine + Thiamin diphosphate (R07604, EC 1.2.4.4). Catalysed by 2-oxoisovalerate dehydrogenase E1 component subunit alpha: pdhA; 2-oxoisovalerate dehydrogenase E1 component subunit beta: H9L11_20225.
  [Dihydrolipoyllysine-residue succinyltransferase] S-glutaryldihydrolipoyllysine => Enzyme N6-(dihydrolipoyl)lysine + Glutaryl-CoA. Glutaryl-CoA + Enzyme N6-(dihydrolipoyl)lysine <=> CoA + [Dihydrolipoyllysine-residue succinyltransferase] S-glutaryldihydrolipoyllysine (R02571, EC 2.3.1.61). Catalysed by 2-oxoglutarate dehydrogenase E2 component (dihydrolipoamide succinyltransferase): odhB (H9L11_11270).
  [Dihydrolipoyllysine-residue succinyltransferase] S-succinyldihydrolipoyllysine => Succinyl-CoA + Enzyme N6-(dihydrolipoyl)lysine. Succinyl-CoA + Enzyme N6-(dihydrolipoyl)lysine <=> CoA + [Dihydrolipoyllysine-residue succinyltransferase] S-succinyldihydrolipoyllysine (R02570, EC 2.3.1.61). Catalysed by 2-oxoglutarate dehydrogenase E2 component (dihydrolipoamide succinyltransferase): odhB.

Modules complete in this genome
  Glycine cleavage system (M00621)
  Pyruvate oxidation, pyruvate => acetyl-CoA (M00307)
  Lipoic acid biosynthesis, plants and bacteria, octanoyl-ACP => dihydrolipoyl-E2/H (M00881)
